. (ModelSEED/MicrobiomeNotebooks): Fatty acid elongation
Organism: Ruminococcus flavefaciens
12 reactions and 2 genes.
The model file names no subsystems; reactions are grouped by the subsystem or pathway that their identifiers have in BiGG, VMH, KEGG or MetaCyc, so a group may be only a fragment of its pathway.

1. (S)-3-Hydroxyhexadecanoyl-CoA:NAD+ oxidoreductase (rxn03239_c0), EC 1.1.1.211, 1.1.1.35
   NAD + (S)-3-Hydroxyhexadecanoyl-CoA ⇌ NADH + H+ + 3-Oxopalmitoyl-CoA  (cytosol)
   Genes: KAAOMA_12935

2. (S)-Hydroxydecanoyl-CoA hydro-lyase (rxn03245_c0), EC 4.2.1.17, 4.2.1.74
   (S)-Hydroxydecanoyl-CoA ⇌ H2O + (2E)-Decenoyl-CoA  (cytosol)
   Genes: KAAOMA_12915

3. (S)-3-Hydroxydodecanoyl-CoA hydro-lyase (rxn02911_c0), EC 4.2.1.17, 4.2.1.74
   (S)-3-Hydroxydodecanoyl-CoA ⇌ H2O + (2E)-Dodecenoyl-CoA  (cytosol)
   Genes: KAAOMA_12915

4. (S)-3-Hydroxytetradecanoyl-CoA:NAD+ oxidoreductase (rxn06777_c0), EC 1.1.1.211, 1.1.1.35
   NAD + (S)-3-Hydroxytetradecanoyl-CoA ⇌ NADH + H+ + 3-Oxotetradecanoyl-CoA  (cytosol)
   Genes: KAAOMA_12935

5. (S)-3-Hydroxyhexadecanoyl-CoA hydro-lyase (rxn03240_c0), EC 4.2.1.17, 4.2.1.74
   (S)-3-Hydroxyhexadecanoyl-CoA ⇌ H2O + (2E)-Hexadecenoyl-CoA  (cytosol)
   Genes: KAAOMA_12915

6. (S)-Hydroxydecanoyl-CoA:NAD+ oxidoreductase (rxn03244_c0), EC 1.1.1.211, 1.1.1.35
   NAD + (S)-Hydroxydecanoyl-CoA ⇌ NADH + H+ + 3-Oxodecanoyl-CoA  (cytosol)
   Genes: KAAOMA_12935

7. (S)-Hydroxyoctanoyl-CoA hydro-lyase (rxn03247_c0), EC 4.2.1.17, 4.2.1.74
   (S)-Hydroxyoctanoyl-CoA ⇌ H2O + (2E)-Octenoyl-CoA  (cytosol)
   Genes: KAAOMA_12915

8. (S)-Hydroxyhexanoyl-CoA:NAD+ oxidoreductase (rxn03249_c0), EC 1.1.1.211, 1.1.1.35
   NAD + (S)-Hydroxyhexanoyl-CoA ⇌ NADH + H+ + 3-Oxohexanoyl-CoA  (cytosol)
   Genes: KAAOMA_12935

9. (S)-3-Hydroxydodecanoyl-CoA:NAD+ oxidoreductase (rxn03242_c0), EC 1.1.1.211, 1.1.1.35
   NAD + (S)-3-Hydroxydodecanoyl-CoA ⇌ NADH + H+ + 3-Oxododecanoyl-CoA  (cytosol)
   Genes: KAAOMA_12935

10. (S)-3-Hydroxytetradecanoyl-CoA hydro-lyase (rxn03241_c0), EC 4.2.1.17, 4.2.1.74
   (S)-3-Hydroxytetradecanoyl-CoA ⇌ H2O + (2E)-Tetradecenoyl-CoA  (cytosol)
   Genes: KAAOMA_12915

11. (S)-Hydroxyhexanoyl-CoA hydro-lyase (rxn03250_c0), EC 4.2.1.-, 4.2.1.17, 4.2.1.74
   (S)-Hydroxyhexanoyl-CoA ⇌ H2O + (2E)-Hexenoyl-CoA  (cytosol)
   Genes: KAAOMA_12915

12. (S)-Hydroxyoctanoyl-CoA:NAD+ oxidoreductase (rxn03246_c0), EC 1.1.1.211, 1.1.1.35
   NAD + (S)-Hydroxyoctanoyl-CoA ⇌ NADH + H+ + 3-Oxooctanoyl-CoA  (cytosol)
   Genes: KAAOMA_12935